alkane biosynthesis I in an organism or community that the file does not name
Subsystem of BC (cumbof/muODE), a genome-scale metabolic model of an organism or community that the file does not name. It holds 4 reactions and 1 gene.

reaction | equation | compartment | EC | gene rule | PMID
rxn08014_c0: myristate-[acyl-carrier-protein] ligase | ATP + ACP + Myristic acid → H+ + AMP + PPi + Myristoyl-ACP | cytosol | 6.2.1.20 | CP022412_2_980 | -
rxn08020_c0: laurate-[acyl-carrier-protein] ligase | ATP + ACP + ddca → H+ + AMP + PPi + Dodecanoyl-ACP | cytosol | 6.2.1.20 | CP022412_2_980 | -
rxn08021_c0: acyl-[acyl-carrier-protein] synthetase  (n-C10:0) | ATP + ACP + Decanoate → H+ + AMP + PPi + Decanoyl-ACP | cytosol | 6.2.1.20 | CP022412_2_980 | -
rxn08022_c0: acyl-[acyl-carrier-protein] synthetase  (n-C8:0) | ATP + ACP + octanoate → H+ + AMP + PPi + Octanoyl-ACP | cytosol | 6.2.1.20 | CP022412_2_980 | -